Pathway: Ubiquinone and other terpenoid-quinone biosynthesis - Porphyrobacter sp. HT-58-2
KEGG pathway phz00130
Organism: Porphyrobacter sp. HT-58-2 (Prokaryotes > Bacteria > Alphaproteobacteria > Porphyrobacter)
The steps and any description are KEGG's general ones. This genome's genes are matched to them by orthology.
Class: Metabolism > Metabolism of cofactors and vitamins

[Ubiquinone biosynthesis, prokaryotes, chorismate (+ polyprenyl-PP) => ubiquinol (module M00117, partly present)]
(1) Chorismate <=> 4-Hydroxybenzoate. Reaction R01302. No gene is listed for this step.
(2) 4-Hydroxybenzoate + all-trans-Polyprenyl diphosphate => 4-Hydroxy-3-polyprenylbenzoate. all-trans-Polyprenyl diphosphate + 4-Hydroxybenzoate <=> 4-Hydroxy-3-polyprenylbenzoate + Diphosphate (R05000, EC 2.5.1.39). Catalysed by 4-hydroxybenzoate polyprenyltransferase: CHX26_08045.
(3) 4-Hydroxy-3-polyprenylbenzoate => 2-Polyprenylphenol. Reaction R04985. No gene is listed for this step.
(4) 2-Polyprenylphenol => 2-Polyprenyl-6-hydroxyphenol. Reaction R08768. No gene is listed for this step.
(5) 2-Polyprenyl-6-hydroxyphenol => 2-Polyprenyl-6-methoxyphenol. 2-Polyprenyl-6-hydroxyphenol + S-Adenosyl-L-methionine <=> 2-Polyprenyl-6-methoxyphenol + S-Adenosyl-L-homocysteine (R08769, EC 2.1.1.222). Catalysed by 2-polyprenyl-6-hydroxyphenyl methylase / 3-demethylubiquinone-9 3-methyltransferase: CHX26_00425.
(6) 2-Polyprenyl-6-methoxyphenol => 2-Methoxy-6-all-trans-polyprenyl-1,4-benzoquinol. 2-Polyprenyl-6-methoxyphenol + Oxygen <=> 2-Methoxy-6-all-trans-polyprenyl-1,4-benzoquinol + H2O (R12658, EC 1.14.13.-). Catalysed by 2-octaprenyl-6-methoxyphenol hydroxylase: CHX26_13705.
(7) 2-Methoxy-6-all-trans-polyprenyl-1,4-benzoquinol => 5-Methoxy-2-methyl-3-(all-trans-polyprenyl)benzene-1,4-diol. S-Adenosyl-L-methionine + 2-Methoxy-6-all-trans-polyprenyl-1,4-benzoquinol <=> S-Adenosyl-L-homocysteine + 5-Methoxy-2-methyl-3-(all-trans-polyprenyl)benzene-1,4-diol (R09737, EC 2.1.1.201). Catalysed by demethylmenaquinone methyltransferase / 2-methoxy-6-polyprenyl-1,4-benzoquinol methylase: ubiE (CHX26_15500).
(8) 5-Methoxy-2-methyl-3-(all-trans-polyprenyl)benzene-1,4-diol => 3-Demethylubiquinol. 5-Methoxy-2-methyl-3-(all-trans-polyprenyl)benzene-1,4-diol + Reduced acceptor + Oxygen <=> 3-Demethylubiquinol + Acceptor + H2O (R12067, EC 1.14.99.60). Catalysed by 3-demethoxyubiquinol 3-hydroxylase: CHX26_02160.
(9) 3-Demethylubiquinol => Ubiquinol. S-Adenosyl-L-methionine + 3-Demethylubiquinol <=> S-Adenosyl-L-homocysteine + Ubiquinol (R12657, EC 2.1.1.64). Catalysed by 2-polyprenyl-6-hydroxyphenyl methylase / 3-demethylubiquinone-9 3-methyltransferase: CHX26_00425.

[Further reactions]
* Demethylmenaquinol => Menaquinol. Demethylmenaquinol + S-Adenosyl-L-methionine <=> Menaquinol + S-Adenosyl-L-homocysteine (R09736, EC 2.1.1.163). Catalysed by demethylmenaquinone methyltransferase / 2-methoxy-6-polyprenyl-1,4-benzoquinol methylase: ubiE.
* Phylloquinone => Phylloquinol. Phylloquinone + NADH + H+ <=> Phylloquinol + NAD+ (R03816, EC 1.6.5.2). Catalysed by NAD(P)H dehydrogenase (quinone): CHX26_10560; NAD(P)H dehydrogenase (quinone): wrbA (CHX26_05195).
* Links 2-Polyprenyl-3-methyl-6-methoxy-1,4-benzoquinone and 2-Polyprenyl-3-methyl-5-hydroxy-6-methoxy-1,4-benzoquinone. 2-Polyprenyl-3-methyl-6-methoxy-1,4-benzoquinone + Reduced acceptor + Oxygen <=> 2-Polyprenyl-3-methyl-5-hydroxy-6-methoxy-1,4-benzoquinone + Acceptor + H2O (R08775, EC 1.14.13.-). Catalysed by 3-demethoxyubiquinol 3-hydroxylase: CHX26_02160.
* Menaquinone => Menaquinol. Menaquinone + H+ + NADH <=> Menaquinol + NAD+ (R02964, EC 1.6.5.2). Catalysed by NAD(P)H dehydrogenase (quinone): CHX26_10560; NAD(P)H dehydrogenase (quinone): wrbA.
* 3-(4-Hydroxyphenyl)pyruvate => Homogentisate. 3-(4-Hydroxyphenyl)pyruvate + Oxygen <=> Homogentisate + CO2 (R02521, EC 1.13.11.27). Catalysed by 4-hydroxyphenylpyruvate dioxygenase: hppD (CHX26_04400).
* 2-Polyprenyl-6-methoxyphenol + Oxygen <=> 2-Polyprenyl-6-methoxy-1,4-benzoquinone + H2O (R08773, EC 1.14.13.-). Catalysed by 2-octaprenyl-6-methoxyphenol hydroxylase: CHX26_13705.
* 2-Polyprenyl-6-methoxy-1,4-benzoquinone + S-Adenosyl-L-methionine <=> 2-Polyprenyl-3-methyl-6-methoxy-1,4-benzoquinone + S-Adenosyl-L-homocysteine (R08774). Catalysed by demethylmenaquinone methyltransferase / 2-methoxy-6-polyprenyl-1,4-benzoquinol methylase: ubiE.
